output_orthofinder_from_sf301 (PaulineGHG/aucomana): aerobic respiration I (cytochrome c)
Organism: an organism or community that the file does not name
3 reactions and 19 genes.

reaction | equation | compartment | EC | gene rule | PMID
CYTOCHROME-C-OXIDASE-RXN: putative cytochrome oxidase subunit | 4 a reduced c-type cytochrome [extracellular] + 8 H+ [cytosol] + dioxygen [cytosol] => 4 H+ [extracellular] + 2 H2O [cytosol] + 4 an oxidized c-type cytochrome [extracellular] | several | - | (EcHS_A2887) or (EcHS_A2544) or (EcHS_A1842) | -
NADH-DEHYDROG-A-RXN: NADH dehydrogenase I | 5 H+ [cytosol] + a ubiquinone [cytosol] + NADH [cytosol] <=> 4 H+ [extracellular] + NAD+ [cytosol] + an ubiquinol [cytosol] | several | - | (EcHS_A2427) or (EcHS_A2436) or (EcHS_A2430) or (EcHS_A2435) or (EcHS_A2437) or (EcHS_A2425) or (EcHS_A2432) or (EcHS_A2433) or (EcHS_A2434) or (EcHS_A2426) or (EcHS_A2429) or (EcHS_A2431) or (EcHS_A2428) | -
SUCCINATE-DEHYDROGENASE-UBIQUINONE-RXN: succinate dehydrogenase, iron sulfur protein | a ubiquinone + succinate => an ubiquinol + fumarate | cytosol | - | (EcHS_A0769) or (EcHS_A0772) or (EcHS_A0771) | -

Genes: EcHS_A2887, EcHS_A2544, EcHS_A1842, EcHS_A2427, EcHS_A2436, EcHS_A2430, EcHS_A2435, EcHS_A2437, EcHS_A2425, EcHS_A2432, EcHS_A2433, EcHS_A2434, EcHS_A2426, EcHS_A2429, EcHS_A2431, EcHS_A2428, EcHS_A0769, EcHS_A0772, EcHS_A0771